One subsystem of Path2Models BMID000000141147, a genome-scale metabolic model of Mycoplasma haemofelis (strain Langford 1): 18 reactions and 12 genes.
The model assigns no subsystems; reactions are grouped by the KEGG pathway of their KEGG reaction, so a group may be only a fragment of its pathway. Arrows are two-way because the pipeline did not curate directions.

- D-fructofuranose 1,6-bisphosphate(4-) ⇌ D-glyceraldehyde 3-phosphate + glycerone phosphate in the intracellular. D-fructose-1,6-bisphosphate D-glyceraldehyde-3-phosphate-lyase (glycerone-phosphate-forming) (EC 4.1.2.13), encoded by HF1_00450.
- H(+) + NADH(2-) + 3-phosphonato-D-glyceroyl phosphate(4-) ⇌ D-glyceraldehyde 3-phosphate + NAD(+) + phosphate in the intracellular. D-glyceraldehyde-3-phosphate:NAD+ oxidoreductase (phosphorylating) (EC 1.2.1.12, 1.2.1.13, 1.2.1.59), encoded by HF1_02370.
- glycerone phosphate ⇌ D-glyceraldehyde 3-phosphate in the intracellular. D-glyceraldehyde-3-phosphate aldose-ketose-isomerase (EC 5.3.1.1), encoded by HF1_15220.
- H(+) + 3-phosphonato-D-glyceroyl phosphate(4-) + NADPH ⇌ NADP(+) + D-glyceraldehyde 3-phosphate + phosphate in the intracellular. D-glyceraldehyde-3-phosphate:NADP+ oxidoreductase (phosphorylating) (EC 1.2.1.13, 1.2.1.59), encoded by HF1_02370.
- H(+) + NADH(2-) + pyruvate ⇌ (S)-lactate + NAD(+) in the intracellular. (S)-Lactate:NAD+ oxidoreductase (EC 1.1.1.27), encoded by HF1_00620.
- pyruvate + ATP ⇌ H(+) + ADP + phosphoenolpyruvate in the intracellular. ATP:pyruvate 2-O-phosphotransferase (EC 2.7.1.40), encoded by HF1_14720.
- H2O + phosphoenolpyruvate ⇌ 2-phospho-D-glycerate in the intracellular. 2-phospho-D-glycerate hydro-lyase (phosphoenolpyruvate-forming) (EC 4.2.1.11), encoded by HF1_14740.
- 3-phospho-D-glycerate ⇌ 2-phospho-D-glycerate in the intracellular. 2-Phospho-D-glycerate 2,3-phosphomutase (EC 5.4.2.1, 5.4.2.4), encoded by HF1_15210.
- H(+) + D-fructofuranose 1,6-bisphosphate(4-) + ADP ⇌ ATP + beta-D-fructofuranose 6-phosphate(2-) in the intracellular. ATP:D-fructose-6-phosphate 1-phosphotransferase (EC 2.7.1.11), encoded by HF1_14730.
- beta-D-fructofuranose 6-phosphate(2-) ⇌ alpha-D-glucose 6-phosphate(2-) in the intracellular. alpha-D-Glucose 6-phosphate ketol-isomerase (EC 5.3.1.9), encoded by HF1_00100.
- 2 H(+) + alpha-D-glucose 6-phosphate(2-) + Protein histidine ⇌ D-glucopyranose + Protein N(pi)-phospho-L-histidine in the intracellular. Protein-N(pai)-phosphohistidine:sugar N(pai)-phosphotransferase (EC 2.7.1.69), encoded by HF1_00080 or HF1_11250.
- 2 H(+) + arbutin 6-phosphate + Protein histidine ⇌ hydroquinone O-beta-D-glucopyranoside + Protein N(pi)-phospho-L-histidine in the intracellular. Protein-N(pai)-phosphohistidine:sugar N(pai)-phosphotransferase (EC 2.7.1.69), encoded by HF1_00080 or HF1_11250.
- 2 H(+) + salicin-6-phosphate + Protein histidine ⇌ salicin + Protein N(pi)-phospho-L-histidine in the intracellular. Protein-N(pai)-phosphohistidine:sugar N(pai)-phosphotransferase (EC 2.7.1.69), encoded by HF1_00080 or HF1_11250.
- alpha-D-glucose 6-phosphate(2-) ⇌ beta-D-glucose 6-phosphate(2-) in the intracellular. alpha-D-Glucose 6-phosphate ketol-isomerase (EC 5.1.3.15, 5.3.1.9), encoded by HF1_00100.
- beta-D-fructofuranose 6-phosphate(2-) ⇌ beta-D-glucose 6-phosphate(2-) in the intracellular. D-glucose-6-phosphate aldose-ketose-isomerase (EC 5.3.1.9), encoded by HF1_00100.
- H2O + D-fructofuranose 1,6-bisphosphate(4-) ⇌ beta-D-fructofuranose 6-phosphate(2-) + phosphate in the intracellular. D-Fructose-1,6-bisphosphate 1-phosphohydrolase (EC 3.1.3.11), encoded by HF1_14730.
- H(+) + AMP + D-fructofuranose 1,6-bisphosphate(4-) ⇌ ADP + beta-D-fructofuranose 6-phosphate(2-) in the intracellular. ADP:D-fructose-6-phosphate 1-phosphotransferase (EC 2.7.1.146), encoded by HF1_14730.
- 3-phosphonato-D-glyceroyl phosphate(4-) + ADP ⇌ 3-phospho-D-glycerate + ATP in the intracellular. ATP:3-phospho-D-glycerate 1-phosphotransferase (EC 2.7.2.3), encoded by HF1_02380.

Genes: HF1_00450, HF1_00620, HF1_14720, HF1_14740, HF1_15210, HF1_02370, HF1_15220, HF1_14730, HF1_00080, HF1_11250, HF1_00100, HF1_02380

Subsystem: Glycolysis / Gluconeogenesis